ecHuman-GEM-integrated (HanhanXioyoge/ECOMAP): Transport (part 8 of 37)
Organism: Homo sapiens
7881 reactions and 648 genes.
The model file names no subsystems; reactions are grouped by the subsystem or pathway that their identifiers have in BiGG, VMH, KEGG or MetaCyc, so a group may be only a fragment of its pathway.

reaction | equation | compartment | EC | gene rule | PMID
MAR08022 | AKG [cytosol] + L-2-aminoadipate [mitochondria] -> AKG [mitochondria] + L-2-aminoadipate [cytosol] | several | - | SLC25A21 | -
MAR06293 | AKG [mitochondria] + cis-aconitate [cytosol] + H+ [cytosol] -> AKG [cytosol] + cis-aconitate [mitochondria] + H+ [mitochondria] | several | - | SLC25A1 | -
MAR09623_EXP_1 | AKG [cytosol] + dehydroepiandrosterone sulfate [extracellular] -> AKG [extracellular] + dehydroepiandrosterone sulfate [cytosol] | several | - | SLC22A7 | -
MAR11223: Transport of Homovanillate by Oat3 | AKG [extracellular] + homovanillate [cytosol] -> AKG [cytosol] + homovanillate [extracellular] | several | - | SLC22A8 | -
MAR09623_EXP_2 | AKG [cytosol] + dehydroepiandrosterone sulfate [extracellular] -> AKG [extracellular] + dehydroepiandrosterone sulfate [cytosol] | several | - | SLC22A11 | -
MAR11518: Transport of 3-Hydroxy-Glutarate, Extracellular, Antiport | AKG [extracellular] + 3-Hydroxy-Glutarate [cytosol] -> AKG [cytosol] + 3-Hydroxy-Glutarate [extracellular] | several | - | SLC22A8 | -
MAR09624_EXP_1 | AKG [cytosol] + estrone 3-sulfate [extracellular] -> AKG [extracellular] + estrone 3-sulfate [cytosol] | several | - | SLC22A7 | -
MAR11731: Transport of 2-Hydroxy-Glutarate, Extracellular, Antiport | AKG [extracellular] + 2-Hydroxy-Glutarate [cytosol] -> AKG [cytosol] + 2-Hydroxy-Glutarate [extracellular] | several | - | SLC22A8 | -
MAR09624_EXP_2 | AKG [cytosol] + estrone 3-sulfate [extracellular] -> AKG [extracellular] + estrone 3-sulfate [cytosol] | several | - | SLC22A11 | -
MAR11734: Transport of Glutarate, Extracellular, Antiport | AKG [extracellular] + Glutarate [cytosol] -> AKG [cytosol] + Glutarate [extracellular] | several | - | SLC22A8 | -
MAR11223_REV: Transport of Homovanillate by Oat3 (reversible) | AKG [cytosol] + homovanillate [extracellular] -> AKG [extracellular] + homovanillate [cytosol] | several | - | SLC22A8 | -
MAR11811_REV: Transport by Oat1/Oat3 into Extracellular Space (reversible) | 5-hydroxytryptophol [cytosol] + AKG [extracellular] -> 5-hydroxytryptophol [extracellular] + AKG [cytosol] | several | - | SLC22A8 or SLC22A6 | -
MAR11811: Transport by Oat1/Oat3 into Extracellular Space | 5-hydroxytryptophol [extracellular] + AKG [cytosol] -> 5-hydroxytryptophol [cytosol] + AKG [extracellular] | several | - | SLC22A8 or SLC22A6 | -
MAR12867_REV: uptake of torasemide into hepatocytes via OAT1 (reversible) | AKG [extracellular] + Na+ [cytosol] + Torasemide [cytosol] -> AKG [cytosol] + Na+ [extracellular] + Torasemide [extracellular] | several | - | SLC22A6 | -
MAR11518_REV: Transport of 3-Hydroxy-Glutarate, Extracellular, Antiport (reversible) | AKG [cytosol] + 3-Hydroxy-Glutarate [extracellular] -> AKG [extracellular] + 3-Hydroxy-Glutarate [cytosol] | several | - | SLC22A8 | -
MAR11517: Transport of 3-Hydroxy-Glutarate, Extracellular | 3-Hydroxy-Glutarate [cytosol] -> 3-Hydroxy-Glutarate [extracellular] | several | - | - | -
MAR11731_REV: Transport of 2-Hydroxy-Glutarate, Extracellular, Antiport (reversible) | AKG [cytosol] + 2-Hydroxy-Glutarate [extracellular] -> AKG [extracellular] + 2-Hydroxy-Glutarate [cytosol] | several | - | SLC22A8 | -
MAR11733: Transport of 2-Hydroxy-Glutarate, Extracellular | 2-Hydroxy-Glutarate [cytosol] -> 2-Hydroxy-Glutarate [extracellular] | several | - | - | -
MAR11734_REV: Transport of Glutarate, Extracellular, Antiport (reversible) | AKG [cytosol] + Glutarate [extracellular] -> AKG [extracellular] + Glutarate [cytosol] | several | - | SLC22A8 | -
MAR11735: Transport of Glutarate, Extracellular | Glutarate [cytosol] -> Glutarate [extracellular] | several | - | - | -
MAR12867: uptake of torasemide into hepatocytes via OAT1 | AKG [cytosol] + Na+ [extracellular] + Torasemide [extracellular] -> AKG [extracellular] + Na+ [cytosol] + Torasemide [cytosol] | several | - | SLC22A6 | -
MAR12865_REV: uptake of torasemide into enterocytes via antiport (reversible) | HCO3- [extracellular] + Torasemide [cytosol] -> HCO3- [cytosol] + Torasemide [extracellular] | several | - | - | -
MAR01875_EXP_1 | cholate [extracellular] + GSH [cytosol] + HCO3- [cytosol] -> cholate [cytosol] + GSH [extracellular] + HCO3- [extracellular] | several | - | SLC7A9 | -
MAR01850 | cholate [cytosol] <-> cholate [endoplasmic reticulum] | several | - | - | -
MAR01875_REV_EXP_1: (reversible) | cholate [cytosol] + GSH [extracellular] + HCO3- [extracellular] -> cholate [extracellular] + GSH [cytosol] + HCO3- [cytosol] | several | - | SLC7A9 | -
MAR01875_EXP_2 | cholate [extracellular] + GSH [cytosol] + HCO3- [cytosol] -> cholate [cytosol] + GSH [extracellular] + HCO3- [extracellular] | several | - | SLCO1A2 | -
MAR01875_REV_EXP_2: (reversible) | cholate [cytosol] + GSH [extracellular] + HCO3- [extracellular] -> cholate [extracellular] + GSH [cytosol] + HCO3- [cytosol] | several | - | SLCO1A2 | -
MAR01875_EXP_3 | cholate [extracellular] + GSH [cytosol] + HCO3- [cytosol] -> cholate [cytosol] + GSH [extracellular] + HCO3- [extracellular] | several | - | SLCO1B3 | -
MAR01875_REV_EXP_3: (reversible) | cholate [cytosol] + GSH [extracellular] + HCO3- [extracellular] -> cholate [extracellular] + GSH [cytosol] + HCO3- [cytosol] | several | - | SLCO1B3 | -
MAR01880_EXP_1 | cholate [extracellular] + glutathionyl-leukotriene C4 [cytosol] + HCO3- [cytosol] -> cholate [cytosol] + glutathionyl-leukotriene C4 [extracellular] + HCO3- [extracellular] | several | - | SLC7A9 | -
MAR01880_REV_EXP_1: (reversible) | cholate [cytosol] + glutathionyl-leukotriene C4 [extracellular] + HCO3- [extracellular] -> cholate [extracellular] + glutathionyl-leukotriene C4 [cytosol] + HCO3- [cytosol] | several | - | SLC7A9 | -
MAR01880_EXP_2 | cholate [extracellular] + glutathionyl-leukotriene C4 [cytosol] + HCO3- [cytosol] -> cholate [cytosol] + glutathionyl-leukotriene C4 [extracellular] + HCO3- [extracellular] | several | - | SLCO1A2 | -
MAR01880_REV_EXP_2: (reversible) | cholate [cytosol] + glutathionyl-leukotriene C4 [extracellular] + HCO3- [extracellular] -> cholate [extracellular] + glutathionyl-leukotriene C4 [cytosol] + HCO3- [cytosol] | several | - | SLCO1A2 | -
MAR01880_EXP_3 | cholate [extracellular] + glutathionyl-leukotriene C4 [cytosol] + HCO3- [cytosol] -> cholate [cytosol] + glutathionyl-leukotriene C4 [extracellular] + HCO3- [extracellular] | several | - | SLCO1B3 | -
MAR01880_REV_EXP_3: (reversible) | cholate [cytosol] + glutathionyl-leukotriene C4 [extracellular] + HCO3- [extracellular] -> cholate [extracellular] + glutathionyl-leukotriene C4 [cytosol] + HCO3- [cytosol] | several | - | SLCO1B3 | -
MAR01881_EXP_1 | cholate [extracellular] + HCO3- [cytosol] + S-glutathionyl-2-4-dinitrobenzene [cytosol] -> cholate [cytosol] + HCO3- [extracellular] + S-glutathionyl-2-4-dinitrobenzene [extracellular] | several | - | SLC7A9 | -
MAR01881_REV_EXP_1: (reversible) | cholate [cytosol] + HCO3- [extracellular] + S-glutathionyl-2-4-dinitrobenzene [extracellular] -> cholate [extracellular] + HCO3- [cytosol] + S-glutathionyl-2-4-dinitrobenzene [cytosol] | several | - | SLC7A9 | -
MAR01881_EXP_2 | cholate [extracellular] + HCO3- [cytosol] + S-glutathionyl-2-4-dinitrobenzene [cytosol] -> cholate [cytosol] + HCO3- [extracellular] + S-glutathionyl-2-4-dinitrobenzene [extracellular] | several | - | SLCO1A2 | -
MAR01881_REV_EXP_2: (reversible) | cholate [cytosol] + HCO3- [extracellular] + S-glutathionyl-2-4-dinitrobenzene [extracellular] -> cholate [extracellular] + HCO3- [cytosol] + S-glutathionyl-2-4-dinitrobenzene [cytosol] | several | - | SLCO1A2 | -
MAR01881_EXP_3 | cholate [extracellular] + HCO3- [cytosol] + S-glutathionyl-2-4-dinitrobenzene [cytosol] -> cholate [cytosol] + HCO3- [extracellular] + S-glutathionyl-2-4-dinitrobenzene [extracellular] | several | - | SLCO1B3 | -
MAR01881_REV_EXP_3: (reversible) | cholate [cytosol] + HCO3- [extracellular] + S-glutathionyl-2-4-dinitrobenzene [extracellular] -> cholate [extracellular] + HCO3- [cytosol] + S-glutathionyl-2-4-dinitrobenzene [cytosol] | several | - | SLCO1B3 | -
MAR01882_EXP_1 | cholate [extracellular] + HCO3- [cytosol] + S-glutathionyl-ethacrynic acid [cytosol] -> cholate [cytosol] + HCO3- [extracellular] + S-glutathionyl-ethacrynic acid [extracellular] | several | - | SLC7A9 | -
MAR01882_REV_EXP_1: (reversible) | cholate [cytosol] + HCO3- [extracellular] + S-glutathionyl-ethacrynic acid [extracellular] -> cholate [extracellular] + HCO3- [cytosol] + S-glutathionyl-ethacrynic acid [cytosol] | several | - | SLC7A9 | -
MAR01882_EXP_2 | cholate [extracellular] + HCO3- [cytosol] + S-glutathionyl-ethacrynic acid [cytosol] -> cholate [cytosol] + HCO3- [extracellular] + S-glutathionyl-ethacrynic acid [extracellular] | several | - | SLCO1A2 | -
MAR01882_REV_EXP_2: (reversible) | cholate [cytosol] + HCO3- [extracellular] + S-glutathionyl-ethacrynic acid [extracellular] -> cholate [extracellular] + HCO3- [cytosol] + S-glutathionyl-ethacrynic acid [cytosol] | several | - | SLCO1A2 | -
MAR01882_EXP_3 | cholate [extracellular] + HCO3- [cytosol] + S-glutathionyl-ethacrynic acid [cytosol] -> cholate [cytosol] + HCO3- [extracellular] + S-glutathionyl-ethacrynic acid [extracellular] | several | - | SLCO1B3 | -
MAR01882_REV_EXP_3: (reversible) | cholate [cytosol] + HCO3- [extracellular] + S-glutathionyl-ethacrynic acid [extracellular] -> cholate [extracellular] + HCO3- [cytosol] + S-glutathionyl-ethacrynic acid [cytosol] | several | - | SLCO1B3 | -
MAR08659_EXP_1 | cholate [extracellular] + HCO3- [cytosol] -> cholate [cytosol] + HCO3- [extracellular] | several | - | SLCO1A2 | -
MAR08658_EXP_1 | ATP [cytosol] + cholate [cytosol] + H2O [cytosol] -> ADP [cytosol] + cholate [extracellular] + H+ [cytosol] + Pi [cytosol] | several | - | ABCB11 | -
MAR08659_EXP_2 | cholate [extracellular] + HCO3- [cytosol] -> cholate [cytosol] + HCO3- [extracellular] | several | - | SLCO1B3 | -
MAR08658_EXP_2 | ATP [cytosol] + cholate [cytosol] + H2O [cytosol] -> ADP [cytosol] + cholate [extracellular] + H+ [cytosol] + Pi [cytosol] | several | - | ABCC3 | -
MAR08659_EXP_3 | cholate [extracellular] + HCO3- [cytosol] -> cholate [cytosol] + HCO3- [extracellular] | several | - | SLCO1B1 | -
MAR01876_REV_EXP_1: (reversible) | glycocholate [cytosol] + GSH [extracellular] + HCO3- [extracellular] -> glycocholate [extracellular] + GSH [cytosol] + HCO3- [cytosol] | several | - | SLC7A9 | -
MAR01354: Bile Acid Intracellular Transport | glycocholate [extracellular] <-> glycocholate [cytosol] | several | 2.4.1.88 | - | -
MAR01368: Bile Acid Intracellular Transport | glycocholate [peroxisome] <-> glycocholate [cytosol] | several | - | - | -
MAR01852 | glycocholate [cytosol] + lepidimoide [cytosol] -> glycocholate [extracellular] + lepidimoide [extracellular] | several | - | SLC10A1 | -
MAR01852_REV: (reversible) | glycocholate [extracellular] + lepidimoide [extracellular] -> glycocholate [cytosol] + lepidimoide [cytosol] | several | - | SLC10A1 | -
MAR01868_EXP_1 | ATP [cytosol] + glycocholate [cytosol] + H2O [cytosol] -> ADP [cytosol] + glycocholate [extracellular] + H+ [cytosol] + Pi [cytosol] | several | - | ABCB11 | -
MAR01862_EXP_1 | glycocholate [extracellular] + Na+ [extracellular] -> glycocholate [cytosol] + Na+ [cytosol] | several | - | SLC10A1 | -
MAR01868_EXP_2 | ATP [cytosol] + glycocholate [cytosol] + H2O [cytosol] -> ADP [cytosol] + glycocholate [extracellular] + H+ [cytosol] + Pi [cytosol] | several | - | ABCC3 | -
MAR01862_EXP_2 | glycocholate [extracellular] + Na+ [extracellular] -> glycocholate [cytosol] + Na+ [cytosol] | several | - | SLC10A2 | -
MAR01868_EXP_3 | ATP [cytosol] + glycocholate [cytosol] + H2O [cytosol] -> ADP [cytosol] + glycocholate [extracellular] + H+ [cytosol] + Pi [cytosol] | several | - | ABCC11 | -
MAR01863_EXP_1 | glycocholate [extracellular] + 2 Na+ [extracellular] -> glycocholate [cytosol] + 2 Na+ [cytosol] | several | - | SLC10A1 | -
MAR01868_EXP_4 | ATP [cytosol] + glycocholate [cytosol] + H2O [cytosol] -> ADP [cytosol] + glycocholate [extracellular] + H+ [cytosol] + Pi [cytosol] | several | - | ABCC4 | -
MAR01863_EXP_2 | glycocholate [extracellular] + 2 Na+ [extracellular] -> glycocholate [cytosol] + 2 Na+ [cytosol] | several | - | SLC10A2 | -
MAR01868_EXP_5 | ATP [cytosol] + glycocholate [cytosol] + H2O [cytosol] -> ADP [cytosol] + glycocholate [extracellular] + H+ [cytosol] + Pi [cytosol] | several | - | SLC51A | -
MAR01876_EXP_1 | glycocholate [extracellular] + GSH [cytosol] + HCO3- [cytosol] -> glycocholate [cytosol] + GSH [extracellular] + HCO3- [extracellular] | several | - | SLC7A9 | -
MAR01868_EXP_6 | ATP [cytosol] + glycocholate [cytosol] + H2O [cytosol] -> ADP [cytosol] + glycocholate [extracellular] + H+ [cytosol] + Pi [cytosol] | several | - | SLC51B | -
MAR01876_EXP_2 | glycocholate [extracellular] + GSH [cytosol] + HCO3- [cytosol] -> glycocholate [cytosol] + GSH [extracellular] + HCO3- [extracellular] | several | - | SLCO1A2 | -
MAR01876_REV_EXP_2: (reversible) | glycocholate [cytosol] + GSH [extracellular] + HCO3- [extracellular] -> glycocholate [extracellular] + GSH [cytosol] + HCO3- [cytosol] | several | - | SLCO1A2 | -
MAR01876_EXP_3 | glycocholate [extracellular] + GSH [cytosol] + HCO3- [cytosol] -> glycocholate [cytosol] + GSH [extracellular] + HCO3- [extracellular] | several | - | SLCO1B3 | -
MAR01876_REV_EXP_3: (reversible) | glycocholate [cytosol] + GSH [extracellular] + HCO3- [extracellular] -> glycocholate [extracellular] + GSH [cytosol] + HCO3- [cytosol] | several | - | SLCO1B3 | -
MAR01883_EXP_1 | glutathionyl-leukotriene C4 [cytosol] + glycocholate [extracellular] + HCO3- [cytosol] -> glutathionyl-leukotriene C4 [extracellular] + glycocholate [cytosol] + HCO3- [extracellular] | several | - | SLC7A9 | -
MAR01883_REV_EXP_1: (reversible) | glutathionyl-leukotriene C4 [extracellular] + glycocholate [cytosol] + HCO3- [extracellular] -> glutathionyl-leukotriene C4 [cytosol] + glycocholate [extracellular] + HCO3- [cytosol] | several | - | SLC7A9 | -
MAR01883_EXP_2 | glutathionyl-leukotriene C4 [cytosol] + glycocholate [extracellular] + HCO3- [cytosol] -> glutathionyl-leukotriene C4 [extracellular] + glycocholate [cytosol] + HCO3- [extracellular] | several | - | SLCO1A2 | -
MAR01883_REV_EXP_2: (reversible) | glutathionyl-leukotriene C4 [extracellular] + glycocholate [cytosol] + HCO3- [extracellular] -> glutathionyl-leukotriene C4 [cytosol] + glycocholate [extracellular] + HCO3- [cytosol] | several | - | SLCO1A2 | -
MAR01883_EXP_3 | glutathionyl-leukotriene C4 [cytosol] + glycocholate [extracellular] + HCO3- [cytosol] -> glutathionyl-leukotriene C4 [extracellular] + glycocholate [cytosol] + HCO3- [extracellular] | several | - | SLCO1B3 | -
MAR01883_REV_EXP_3: (reversible) | glutathionyl-leukotriene C4 [extracellular] + glycocholate [cytosol] + HCO3- [extracellular] -> glutathionyl-leukotriene C4 [cytosol] + glycocholate [extracellular] + HCO3- [cytosol] | several | - | SLCO1B3 | -
MAR01886_EXP_1 | chenodiol [extracellular] + glutathionyl-leukotriene C4 [cytosol] + HCO3- [cytosol] -> chenodiol [cytosol] + glutathionyl-leukotriene C4 [extracellular] + HCO3- [extracellular] | several | - | SLC7A9 | -
MAR01853_EXP_1 | ATP [cytosol] + chenodiol [cytosol] + H2O [cytosol] -> ADP [cytosol] + chenodiol [extracellular] + H+ [cytosol] + Pi [cytosol] | several | - | ABCC2 | -
MAR01864_EXP_1 | chenodiol [extracellular] + 2 Na+ [extracellular] -> chenodiol [cytosol] + 2 Na+ [cytosol] | several | - | SLC10A1 | -
MAR01853_EXP_2 | ATP [cytosol] + chenodiol [cytosol] + H2O [cytosol] -> ADP [cytosol] + chenodiol [extracellular] + H+ [cytosol] + Pi [cytosol] | several | - | ABCC1 | -
MAR01864_EXP_2 | chenodiol [extracellular] + 2 Na+ [extracellular] -> chenodiol [cytosol] + 2 Na+ [cytosol] | several | - | SLC10A2 | -
MAR01854 | chenodiol [cytosol] <-> chenodiol [endoplasmic reticulum] | several | - | - | -
MAR01886_REV_EXP_1: (reversible) | chenodiol [cytosol] + glutathionyl-leukotriene C4 [extracellular] + HCO3- [extracellular] -> chenodiol [extracellular] + glutathionyl-leukotriene C4 [cytosol] + HCO3- [cytosol] | several | - | SLC7A9 | -
MAR01886_EXP_2 | chenodiol [extracellular] + glutathionyl-leukotriene C4 [cytosol] + HCO3- [cytosol] -> chenodiol [cytosol] + glutathionyl-leukotriene C4 [extracellular] + HCO3- [extracellular] | several | - | SLCO1A2 | -
MAR01886_REV_EXP_2: (reversible) | chenodiol [cytosol] + glutathionyl-leukotriene C4 [extracellular] + HCO3- [extracellular] -> chenodiol [extracellular] + glutathionyl-leukotriene C4 [cytosol] + HCO3- [cytosol] | several | - | SLCO1A2 | -
MAR01886_EXP_3 | chenodiol [extracellular] + glutathionyl-leukotriene C4 [cytosol] + HCO3- [cytosol] -> chenodiol [cytosol] + glutathionyl-leukotriene C4 [extracellular] + HCO3- [extracellular] | several | - | SLCO1B3 | -
MAR01886_REV_EXP_3: (reversible) | chenodiol [cytosol] + glutathionyl-leukotriene C4 [extracellular] + HCO3- [extracellular] -> chenodiol [extracellular] + glutathionyl-leukotriene C4 [cytosol] + HCO3- [cytosol] | several | - | SLCO1B3 | -
MAR01887_EXP_1 | chenodiol [extracellular] + HCO3- [cytosol] + S-glutathionyl-2-4-dinitrobenzene [cytosol] -> chenodiol [cytosol] + HCO3- [extracellular] + S-glutathionyl-2-4-dinitrobenzene [extracellular] | several | - | SLC7A9 | -
MAR01887_REV_EXP_1: (reversible) | chenodiol [cytosol] + HCO3- [extracellular] + S-glutathionyl-2-4-dinitrobenzene [extracellular] -> chenodiol [extracellular] + HCO3- [cytosol] + S-glutathionyl-2-4-dinitrobenzene [cytosol] | several | - | SLC7A9 | -
MAR01887_EXP_2 | chenodiol [extracellular] + HCO3- [cytosol] + S-glutathionyl-2-4-dinitrobenzene [cytosol] -> chenodiol [cytosol] + HCO3- [extracellular] + S-glutathionyl-2-4-dinitrobenzene [extracellular] | several | - | SLCO1A2 | -
MAR01887_REV_EXP_2: (reversible) | chenodiol [cytosol] + HCO3- [extracellular] + S-glutathionyl-2-4-dinitrobenzene [extracellular] -> chenodiol [extracellular] + HCO3- [cytosol] + S-glutathionyl-2-4-dinitrobenzene [cytosol] | several | - | SLCO1A2 | -
MAR01887_EXP_3 | chenodiol [extracellular] + HCO3- [cytosol] + S-glutathionyl-2-4-dinitrobenzene [cytosol] -> chenodiol [cytosol] + HCO3- [extracellular] + S-glutathionyl-2-4-dinitrobenzene [extracellular] | several | - | SLCO1B3 | -
MAR01887_REV_EXP_3: (reversible) | chenodiol [cytosol] + HCO3- [extracellular] + S-glutathionyl-2-4-dinitrobenzene [extracellular] -> chenodiol [extracellular] + HCO3- [cytosol] + S-glutathionyl-2-4-dinitrobenzene [cytosol] | several | - | SLCO1B3 | -
MAR01888_EXP_1 | chenodiol [extracellular] + HCO3- [cytosol] + S-glutathionyl-ethacrynic acid [cytosol] -> chenodiol [cytosol] + HCO3- [extracellular] + S-glutathionyl-ethacrynic acid [extracellular] | several | - | SLC7A9 | -
MAR01888_REV_EXP_1: (reversible) | chenodiol [cytosol] + HCO3- [extracellular] + S-glutathionyl-ethacrynic acid [extracellular] -> chenodiol [extracellular] + HCO3- [cytosol] + S-glutathionyl-ethacrynic acid [cytosol] | several | - | SLC7A9 | -
MAR01888_EXP_2 | chenodiol [extracellular] + HCO3- [cytosol] + S-glutathionyl-ethacrynic acid [cytosol] -> chenodiol [cytosol] + HCO3- [extracellular] + S-glutathionyl-ethacrynic acid [extracellular] | several | - | SLCO1A2 | -
MAR01888_REV_EXP_2: (reversible) | chenodiol [cytosol] + HCO3- [extracellular] + S-glutathionyl-ethacrynic acid [extracellular] -> chenodiol [extracellular] + HCO3- [cytosol] + S-glutathionyl-ethacrynic acid [cytosol] | several | - | SLCO1A2 | -
MAR01888_EXP_3 | chenodiol [extracellular] + HCO3- [cytosol] + S-glutathionyl-ethacrynic acid [cytosol] -> chenodiol [cytosol] + HCO3- [extracellular] + S-glutathionyl-ethacrynic acid [extracellular] | several | - | SLCO1B3 | -
MAR01888_REV_EXP_3: (reversible) | chenodiol [cytosol] + HCO3- [extracellular] + S-glutathionyl-ethacrynic acid [extracellular] -> chenodiol [extracellular] + HCO3- [cytosol] + S-glutathionyl-ethacrynic acid [cytosol] | several | - | SLCO1B3 | -
MAR01877_EXP_1 | GSH [cytosol] + HCO3- [cytosol] + taurocholate [extracellular] -> GSH [extracellular] + HCO3- [extracellular] + taurocholate [cytosol] | several | - | SLC7A9 | -
MAR01877_REV_EXP_1: (reversible) | GSH [extracellular] + HCO3- [extracellular] + taurocholate [cytosol] -> GSH [cytosol] + HCO3- [cytosol] + taurocholate [extracellular] | several | - | SLC7A9 | -
MAR01035 | GSH [cytosol] <-> GSH [endoplasmic reticulum] | several | - | - | -
MAR01877_EXP_2 | GSH [cytosol] + HCO3- [cytosol] + taurocholate [extracellular] -> GSH [extracellular] + HCO3- [extracellular] + taurocholate [cytosol] | several | - | SLCO1A2 | -
MAR01877_REV_EXP_2: (reversible) | GSH [extracellular] + HCO3- [extracellular] + taurocholate [cytosol] -> GSH [cytosol] + HCO3- [cytosol] + taurocholate [extracellular] | several | - | SLCO1A2 | -
MAR01877_EXP_3 | GSH [cytosol] + HCO3- [cytosol] + taurocholate [extracellular] -> GSH [extracellular] + HCO3- [extracellular] + taurocholate [cytosol] | several | - | SLCO1B3 | -
MAR01877_REV_EXP_3: (reversible) | GSH [extracellular] + HCO3- [extracellular] + taurocholate [cytosol] -> GSH [cytosol] + HCO3- [cytosol] + taurocholate [extracellular] | several | - | SLCO1B3 | -
MAR01879_EXP_1 | GSH [cytosol] + HCO3- [cytosol] + taurochenodeoxycholate [extracellular] -> GSH [extracellular] + HCO3- [extracellular] + taurochenodeoxycholate [cytosol] | several | - | SLC7A9 | -
MAR01879_REV_EXP_1: (reversible) | GSH [extracellular] + HCO3- [extracellular] + taurochenodeoxycholate [cytosol] -> GSH [cytosol] + HCO3- [cytosol] + taurochenodeoxycholate [extracellular] | several | - | SLC7A9 | -
MAR01879_EXP_2 | GSH [cytosol] + HCO3- [cytosol] + taurochenodeoxycholate [extracellular] -> GSH [extracellular] + HCO3- [extracellular] + taurochenodeoxycholate [cytosol] | several | - | SLCO1A2 | -
MAR01879_REV_EXP_2: (reversible) | GSH [extracellular] + HCO3- [extracellular] + taurochenodeoxycholate [cytosol] -> GSH [cytosol] + HCO3- [cytosol] + taurochenodeoxycholate [extracellular] | several | - | SLCO1A2 | -
MAR01879_EXP_3 | GSH [cytosol] + HCO3- [cytosol] + taurochenodeoxycholate [extracellular] -> GSH [extracellular] + HCO3- [extracellular] + taurochenodeoxycholate [cytosol] | several | - | SLCO1B3 | -
MAR01879_REV_EXP_3: (reversible) | GSH [extracellular] + HCO3- [extracellular] + taurochenodeoxycholate [cytosol] -> GSH [cytosol] + HCO3- [cytosol] + taurochenodeoxycholate [extracellular] | several | - | SLCO1B3 | -
MAR02382: Utilized Transport | GSH [cytosol] -> GSH [extracellular] | several | 1.8.1.9 | - | -
MAR02402_REV: Resistance-Nodulation-Cell Division (Rnd) Tcdb:2.A.60.1.2 (reversible) | 10-HETE [cytosol] + GSH [extracellular] + HCO3- [extracellular] -> 10-HETE [extracellular] + GSH [cytosol] + HCO3- [cytosol] | several | - | SLCO2A1 | -
MAR02396: Resistance-Nodulation-Cell Division (Rnd) Tcdb:2.A.60.1.5 | 10-HETE [extracellular] + glutathionyl-leukotriene C4 [cytosol] + HCO3- [cytosol] -> 10-HETE [cytosol] + glutathionyl-leukotriene C4 [extracellular] + HCO3- [extracellular] | several | - | SLCO1B1 | -
MAR02404: Organic Anion Transporter 5 Utilized Transport | 10-HETE [extracellular] <-> 10-HETE [cytosol] | several | - | SLC22A10 | -
MAR10409: Transport of W-Hydroxyl Arachidonic Acid, Active Transport | 10-HETE [cytosol] + ATP [cytosol] + H2O [cytosol] -> 10-HETE [extracellular] + ADP [cytosol] + H+ [cytosol] + Pi [cytosol] | several | - | - | -
MAR02398: Resistance-Nodulation-Cell Division (Rnd) Tcdb:2.A.60.1.5 | 10-HETE [extracellular] + HCO3- [cytosol] + S-glutathionyl-2-4-dinitrobenzene [cytosol] -> 10-HETE [cytosol] + HCO3- [extracellular] + S-glutathionyl-2-4-dinitrobenzene [extracellular] | several | - | SLCO1B1 | -
MAR10410: Transport of W-Hydroxyl Arachidonic Acid, Diffusion | 10-HETE [cytosol] <-> 10-HETE [extracellular] | several | - | - | -
MAR02400: Resistance-Nodulation-Cell Division (Rnd) Tcdb:2.A.60.1.5 | 10-HETE [extracellular] + HCO3- [cytosol] + S-glutathionyl-ethacrynic acid [cytosol] -> 10-HETE [cytosol] + HCO3- [extracellular] + S-glutathionyl-ethacrynic acid [extracellular] | several | - | SLCO1B1 | -
MAR01884_REV_EXP_1: (reversible) | glycocholate [cytosol] + HCO3- [extracellular] + S-glutathionyl-2-4-dinitrobenzene [extracellular] -> glycocholate [extracellular] + HCO3- [cytosol] + S-glutathionyl-2-4-dinitrobenzene [cytosol] | several | - | SLC7A9 | -
MAR01884_EXP_1 | glycocholate [extracellular] + HCO3- [cytosol] + S-glutathionyl-2-4-dinitrobenzene [cytosol] -> glycocholate [cytosol] + HCO3- [extracellular] + S-glutathionyl-2-4-dinitrobenzene [extracellular] | several | - | SLC7A9 | -
MAR01884_REV_EXP_2: (reversible) | glycocholate [cytosol] + HCO3- [extracellular] + S-glutathionyl-2-4-dinitrobenzene [extracellular] -> glycocholate [extracellular] + HCO3- [cytosol] + S-glutathionyl-2-4-dinitrobenzene [cytosol] | several | - | SLCO1A2 | -
MAR01884_EXP_2 | glycocholate [extracellular] + HCO3- [cytosol] + S-glutathionyl-2-4-dinitrobenzene [cytosol] -> glycocholate [cytosol] + HCO3- [extracellular] + S-glutathionyl-2-4-dinitrobenzene [extracellular] | several | - | SLCO1A2 | -
MAR01884_REV_EXP_3: (reversible) | glycocholate [cytosol] + HCO3- [extracellular] + S-glutathionyl-2-4-dinitrobenzene [extracellular] -> glycocholate [extracellular] + HCO3- [cytosol] + S-glutathionyl-2-4-dinitrobenzene [cytosol] | several | - | SLCO1B3 | -
MAR01884_EXP_3 | glycocholate [extracellular] + HCO3- [cytosol] + S-glutathionyl-2-4-dinitrobenzene [cytosol] -> glycocholate [cytosol] + HCO3- [extracellular] + S-glutathionyl-2-4-dinitrobenzene [extracellular] | several | - | SLCO1B3 | -
MAR01885_REV_EXP_1: (reversible) | glycocholate [cytosol] + HCO3- [extracellular] + S-glutathionyl-ethacrynic acid [extracellular] -> glycocholate [extracellular] + HCO3- [cytosol] + S-glutathionyl-ethacrynic acid [cytosol] | several | - | SLC7A9 | -
MAR01885_EXP_1 | glycocholate [extracellular] + HCO3- [cytosol] + S-glutathionyl-ethacrynic acid [cytosol] -> glycocholate [cytosol] + HCO3- [extracellular] + S-glutathionyl-ethacrynic acid [extracellular] | several | - | SLC7A9 | -
MAR01885_REV_EXP_2: (reversible) | glycocholate [cytosol] + HCO3- [extracellular] + S-glutathionyl-ethacrynic acid [extracellular] -> glycocholate [extracellular] + HCO3- [cytosol] + S-glutathionyl-ethacrynic acid [cytosol] | several | - | SLCO1A2 | -
MAR01885_EXP_2 | glycocholate [extracellular] + HCO3- [cytosol] + S-glutathionyl-ethacrynic acid [cytosol] -> glycocholate [cytosol] + HCO3- [extracellular] + S-glutathionyl-ethacrynic acid [extracellular] | several | - | SLCO1A2 | -
MAR01885_REV_EXP_3: (reversible) | glycocholate [cytosol] + HCO3- [extracellular] + S-glutathionyl-ethacrynic acid [extracellular] -> glycocholate [extracellular] + HCO3- [cytosol] + S-glutathionyl-ethacrynic acid [cytosol] | several | - | SLCO1B3 | -
MAR01885_EXP_3 | glycocholate [extracellular] + HCO3- [cytosol] + S-glutathionyl-ethacrynic acid [cytosol] -> glycocholate [cytosol] + HCO3- [extracellular] + S-glutathionyl-ethacrynic acid [extracellular] | several | - | SLCO1B3 | -
MAR01889_REV_EXP_1: (reversible) | glutathionyl-leukotriene C4 [extracellular] + HCO3- [extracellular] + taurocholate [cytosol] -> glutathionyl-leukotriene C4 [cytosol] + HCO3- [cytosol] + taurocholate [extracellular] | several | - | SLC7A9 | -
MAR01889_EXP_1 | glutathionyl-leukotriene C4 [cytosol] + HCO3- [cytosol] + taurocholate [extracellular] -> glutathionyl-leukotriene C4 [extracellular] + HCO3- [extracellular] + taurocholate [cytosol] | several | - | SLC7A9 | -
MAR01889_REV_EXP_2: (reversible) | glutathionyl-leukotriene C4 [extracellular] + HCO3- [extracellular] + taurocholate [cytosol] -> glutathionyl-leukotriene C4 [cytosol] + HCO3- [cytosol] + taurocholate [extracellular] | several | - | SLCO1A2 | -
MAR01889_EXP_2 | glutathionyl-leukotriene C4 [cytosol] + HCO3- [cytosol] + taurocholate [extracellular] -> glutathionyl-leukotriene C4 [extracellular] + HCO3- [extracellular] + taurocholate [cytosol] | several | - | SLCO1A2 | -
MAR01889_REV_EXP_3: (reversible) | glutathionyl-leukotriene C4 [extracellular] + HCO3- [extracellular] + taurocholate [cytosol] -> glutathionyl-leukotriene C4 [cytosol] + HCO3- [cytosol] + taurocholate [extracellular] | several | - | SLCO1B3 | -
MAR01889_EXP_3 | glutathionyl-leukotriene C4 [cytosol] + HCO3- [cytosol] + taurocholate [extracellular] -> glutathionyl-leukotriene C4 [extracellular] + HCO3- [extracellular] + taurocholate [cytosol] | several | - | SLCO1B3 | -
MAR01892_REV_EXP_1: (reversible) | glutathionyl-leukotriene C4 [extracellular] + HCO3- [extracellular] + taurochenodeoxycholate [cytosol] -> glutathionyl-leukotriene C4 [cytosol] + HCO3- [cytosol] + taurochenodeoxycholate [extracellular] | several | - | SLC7A9 | -
MAR01892_EXP_1 | glutathionyl-leukotriene C4 [cytosol] + HCO3- [cytosol] + taurochenodeoxycholate [extracellular] -> glutathionyl-leukotriene C4 [extracellular] + HCO3- [extracellular] + taurochenodeoxycholate [cytosol] | several | - | SLC7A9 | -
MAR01892_REV_EXP_2: (reversible) | glutathionyl-leukotriene C4 [extracellular] + HCO3- [extracellular] + taurochenodeoxycholate [cytosol] -> glutathionyl-leukotriene C4 [cytosol] + HCO3- [cytosol] + taurochenodeoxycholate [extracellular] | several | - | SLCO1A2 | -
MAR01892_EXP_2 | glutathionyl-leukotriene C4 [cytosol] + HCO3- [cytosol] + taurochenodeoxycholate [extracellular] -> glutathionyl-leukotriene C4 [extracellular] + HCO3- [extracellular] + taurochenodeoxycholate [cytosol] | several | - | SLCO1A2 | -
MAR01892_REV_EXP_3: (reversible) | glutathionyl-leukotriene C4 [extracellular] + HCO3- [extracellular] + taurochenodeoxycholate [cytosol] -> glutathionyl-leukotriene C4 [cytosol] + HCO3- [cytosol] + taurochenodeoxycholate [extracellular] | several | - | SLCO1B3 | -
MAR01892_EXP_3 | glutathionyl-leukotriene C4 [cytosol] + HCO3- [cytosol] + taurochenodeoxycholate [extracellular] -> glutathionyl-leukotriene C4 [extracellular] + HCO3- [extracellular] + taurochenodeoxycholate [cytosol] | several | - | SLCO1B3 | -
MAR01898_REV_EXP_1: (reversible) | glutathionyl-leukotriene C4 [extracellular] + HCO3- [extracellular] + noradrenaline [cytosol] -> glutathionyl-leukotriene C4 [cytosol] + HCO3- [cytosol] + noradrenaline [extracellular] | several | - | SLC7A9 | -
MAR01898_EXP_1 | glutathionyl-leukotriene C4 [cytosol] + HCO3- [cytosol] + noradrenaline [extracellular] -> glutathionyl-leukotriene C4 [extracellular] + HCO3- [extracellular] + noradrenaline [cytosol] | several | - | SLC7A9 | -
MAR01898_REV_EXP_2: (reversible) | glutathionyl-leukotriene C4 [extracellular] + HCO3- [extracellular] + noradrenaline [cytosol] -> glutathionyl-leukotriene C4 [cytosol] + HCO3- [cytosol] + noradrenaline [extracellular] | several | - | SLCO1A2 | -
MAR01898_EXP_2 | glutathionyl-leukotriene C4 [cytosol] + HCO3- [cytosol] + noradrenaline [extracellular] -> glutathionyl-leukotriene C4 [extracellular] + HCO3- [extracellular] + noradrenaline [cytosol] | several | - | SLCO1A2 | -
MAR01898_REV_EXP_3: (reversible) | glutathionyl-leukotriene C4 [extracellular] + HCO3- [extracellular] + noradrenaline [cytosol] -> glutathionyl-leukotriene C4 [cytosol] + HCO3- [cytosol] + noradrenaline [extracellular] | several | - | SLCO1B3 | -
MAR01898_EXP_3 | glutathionyl-leukotriene C4 [cytosol] + HCO3- [cytosol] + noradrenaline [extracellular] -> glutathionyl-leukotriene C4 [extracellular] + HCO3- [extracellular] + noradrenaline [cytosol] | several | - | SLCO1B3 | -
MAR01901_REV_EXP_1: (reversible) | glutathionyl-leukotriene C4 [extracellular] + HCO3- [extracellular] + serotonin [cytosol] -> glutathionyl-leukotriene C4 [cytosol] + HCO3- [cytosol] + serotonin [extracellular] | several | - | SLC7A9 | -
MAR01901_EXP_1 | glutathionyl-leukotriene C4 [cytosol] + HCO3- [cytosol] + serotonin [extracellular] -> glutathionyl-leukotriene C4 [extracellular] + HCO3- [extracellular] + serotonin [cytosol] | several | - | SLC7A9 | -
MAR01901_REV_EXP_2: (reversible) | glutathionyl-leukotriene C4 [extracellular] + HCO3- [extracellular] + serotonin [cytosol] -> glutathionyl-leukotriene C4 [cytosol] + HCO3- [cytosol] + serotonin [extracellular] | several | - | SLCO1A2 | -
MAR01901_EXP_2 | glutathionyl-leukotriene C4 [cytosol] + HCO3- [cytosol] + serotonin [extracellular] -> glutathionyl-leukotriene C4 [extracellular] + HCO3- [extracellular] + serotonin [cytosol] | several | - | SLCO1A2 | -
MAR01901_REV_EXP_3: (reversible) | glutathionyl-leukotriene C4 [extracellular] + HCO3- [extracellular] + serotonin [cytosol] -> glutathionyl-leukotriene C4 [cytosol] + HCO3- [cytosol] + serotonin [extracellular] | several | - | SLCO1B3 | -
MAR01901_EXP_3 | glutathionyl-leukotriene C4 [cytosol] + HCO3- [cytosol] + serotonin [extracellular] -> glutathionyl-leukotriene C4 [extracellular] + HCO3- [extracellular] + serotonin [cytosol] | several | - | SLCO1B3 | -
MAR01904_REV_EXP_1: (reversible) | acetylcholine [cytosol] + glutathionyl-leukotriene C4 [extracellular] + HCO3- [extracellular] -> acetylcholine [extracellular] + glutathionyl-leukotriene C4 [cytosol] + HCO3- [cytosol] | several | - | SLC7A9 | -
MAR01904_EXP_1 | acetylcholine [extracellular] + glutathionyl-leukotriene C4 [cytosol] + HCO3- [cytosol] -> acetylcholine [cytosol] + glutathionyl-leukotriene C4 [extracellular] + HCO3- [extracellular] | several | - | SLC7A9 | -
MAR00058: Acetylcholine Secretion via Secretory Vesicle (ATP Driven) | acetylcholine [cytosol] + ATP [cytosol] + H2O [cytosol] -> acetylcholine [extracellular] + ADP [cytosol] + H+ [cytosol] + Pi [cytosol] | several | - | SLC18A3 | -
MAR01904_EXP_2 | acetylcholine [extracellular] + glutathionyl-leukotriene C4 [cytosol] + HCO3- [cytosol] -> acetylcholine [cytosol] + glutathionyl-leukotriene C4 [extracellular] + HCO3- [extracellular] | several | - | SLCO1A2 | -
MAR01904_REV_EXP_2: (reversible) | acetylcholine [cytosol] + glutathionyl-leukotriene C4 [extracellular] + HCO3- [extracellular] -> acetylcholine [extracellular] + glutathionyl-leukotriene C4 [cytosol] + HCO3- [cytosol] | several | - | SLCO1A2 | -
MAR01904_EXP_3 | acetylcholine [extracellular] + glutathionyl-leukotriene C4 [cytosol] + HCO3- [cytosol] -> acetylcholine [cytosol] + glutathionyl-leukotriene C4 [extracellular] + HCO3- [extracellular] | several | - | SLCO1B3 | -
MAR01904_REV_EXP_3: (reversible) | acetylcholine [cytosol] + glutathionyl-leukotriene C4 [extracellular] + HCO3- [extracellular] -> acetylcholine [extracellular] + glutathionyl-leukotriene C4 [cytosol] + HCO3- [cytosol] | several | - | SLCO1B3 | -
MAR01905_EXP_1 | acetylcholine [extracellular] + HCO3- [cytosol] + S-glutathionyl-2-4-dinitrobenzene [cytosol] -> acetylcholine [cytosol] + HCO3- [extracellular] + S-glutathionyl-2-4-dinitrobenzene [extracellular] | several | - | SLC7A9 | -
MAR01905_REV_EXP_1: (reversible) | acetylcholine [cytosol] + HCO3- [extracellular] + S-glutathionyl-2-4-dinitrobenzene [extracellular] -> acetylcholine [extracellular] + HCO3- [cytosol] + S-glutathionyl-2-4-dinitrobenzene [cytosol] | several | - | SLC7A9 | -
MAR01905_EXP_2 | acetylcholine [extracellular] + HCO3- [cytosol] + S-glutathionyl-2-4-dinitrobenzene [cytosol] -> acetylcholine [cytosol] + HCO3- [extracellular] + S-glutathionyl-2-4-dinitrobenzene [extracellular] | several | - | SLCO1A2 | -
MAR01905_REV_EXP_2: (reversible) | acetylcholine [cytosol] + HCO3- [extracellular] + S-glutathionyl-2-4-dinitrobenzene [extracellular] -> acetylcholine [extracellular] + HCO3- [cytosol] + S-glutathionyl-2-4-dinitrobenzene [cytosol] | several | - | SLCO1A2 | -
MAR01905_EXP_3 | acetylcholine [extracellular] + HCO3- [cytosol] + S-glutathionyl-2-4-dinitrobenzene [cytosol] -> acetylcholine [cytosol] + HCO3- [extracellular] + S-glutathionyl-2-4-dinitrobenzene [extracellular] | several | - | SLCO1B3 | -
MAR01905_REV_EXP_3: (reversible) | acetylcholine [cytosol] + HCO3- [extracellular] + S-glutathionyl-2-4-dinitrobenzene [extracellular] -> acetylcholine [extracellular] + HCO3- [cytosol] + S-glutathionyl-2-4-dinitrobenzene [cytosol] | several | - | SLCO1B3 | -
MAR01906_EXP_1 | acetylcholine [extracellular] + HCO3- [cytosol] + S-glutathionyl-ethacrynic acid [cytosol] -> acetylcholine [cytosol] + HCO3- [extracellular] + S-glutathionyl-ethacrynic acid [extracellular] | several | - | SLC7A9 | -
MAR01906_REV_EXP_1: (reversible) | acetylcholine [cytosol] + HCO3- [extracellular] + S-glutathionyl-ethacrynic acid [extracellular] -> acetylcholine [extracellular] + HCO3- [cytosol] + S-glutathionyl-ethacrynic acid [cytosol] | several | - | SLC7A9 | -
MAR01906_EXP_2 | acetylcholine [extracellular] + HCO3- [cytosol] + S-glutathionyl-ethacrynic acid [cytosol] -> acetylcholine [cytosol] + HCO3- [extracellular] + S-glutathionyl-ethacrynic acid [extracellular] | several | - | SLCO1A2 | -
MAR01906_REV_EXP_2: (reversible) | acetylcholine [cytosol] + HCO3- [extracellular] + S-glutathionyl-ethacrynic acid [extracellular] -> acetylcholine [extracellular] + HCO3- [cytosol] + S-glutathionyl-ethacrynic acid [cytosol] | several | - | SLCO1A2 | -
MAR01906_EXP_3 | acetylcholine [extracellular] + HCO3- [cytosol] + S-glutathionyl-ethacrynic acid [cytosol] -> acetylcholine [cytosol] + HCO3- [extracellular] + S-glutathionyl-ethacrynic acid [extracellular] | several | - | SLCO1B3 | -
MAR01906_REV_EXP_3: (reversible) | acetylcholine [cytosol] + HCO3- [extracellular] + S-glutathionyl-ethacrynic acid [extracellular] -> acetylcholine [extracellular] + HCO3- [cytosol] + S-glutathionyl-ethacrynic acid [cytosol] | several | - | SLCO1B3 | -
MAR06216 | acetylcholine [extracellular] + GSH [cytosol] + HCO3- [cytosol] -> acetylcholine [cytosol] + GSH [extracellular] + HCO3- [extracellular] | several | - | SLCO1A2 and SLCO1B3 | -
MAR06216_REV: (reversible) | acetylcholine [cytosol] + GSH [extracellular] + HCO3- [extracellular] -> acetylcholine [extracellular] + GSH [cytosol] + HCO3- [cytosol] | several | - | SLCO1A2 and SLCO1B3 | -
MAR06245 | acetylcholine [cytosol] <-> acetylcholine [extracellular] | several | - | SLC22A2 or SLC22A3 or SLC22A1 | -